Xylan Metabolism in an organism or community that the file does not name
Subsystem of universe_cyanobacteria (cdanielmachado/carveme), a genome-scale metabolic model of an organism or community that the file does not name. It holds 5 reactions.
The model file names no subsystems; reactions are grouped by the subsystem or pathway that their identifiers have in BiGG, VMH, KEGG or MetaCyc, so a group may be only a fragment of its pathway.

reaction | equation | compartment | EC | gene rule | PMID
GLCURS1: Alpha-glucuronidase, de-branching xylan | H2O + Xylan (4 backbone units, 1 glcur side chain) <=> D-Glucuronate + Xylotetraose | cytosol | - | - | -
XYLOS1: Exo-xylosidase | 3 H2O + Xylotetraose <=> 4 D-Xylose | cytosol | - | - | -
XYLOS2: Exo-xylosidase | 2 H2O + Xylotriose <=> 3 D-Xylose | cytosol | - | - | -
XYLOS3: Exo-xylosidase | H2O + Xylobiose <=> 2 D-Xylose | cytosol | - | - | -
XYLe: Xylanase (endo-acting) (extracellular) | H2O + Xylan (8 backbone units, 2 glcur side chain) => 2 Xylan (4 backbone units, 1 glcur side chain) | extracellular space | - | - | -